Pathway: Lipopolysaccharide biosynthesis - Massilia sp. YMA4
KEGG pathway masy00540
Organism: Massilia sp. YMA4 (Prokaryotes > Bacteria > Betaproteobacteria > Massilia)
Projected from a reference pathway through KEGG orthologs, so not all of it need apply to this organism.
Class: Metabolism > Glycan biosynthesis and metabolism

Lipopolysaccharide (LPS) is the major component of the outer membrane of Gram-negative bacteria consisting of three domains: a hydrophobic anchor called lipid A, a non-repeating core oligosaccharide (OS) and a repetitive glycan polymer called O-antigen or O-polysaccharide (O-PS). The enzymes for the biosynthesis of lipid A are well conserved among Gram-negative bacterial species. The core OS connecting lipid A with O-antigen is divided into inner and outer parts. Five core types, K-12 and R1-R4, are identified in Escherichia coli, with the common inner part composed of Kdo (ketodeoxyoctulosonic acid) and Hep (heptose) residues and the outer part made of various sugar residues. O-antigen is the most variable part used for serotyping of pathogenic Escherichia coli, where about 170 types are known. All three domains are involved in toxicity, pathogenicity, antimicrobial resistance and other activities.

## KDO2-lipid A biosynthesis, Raetz pathway, LpxL-LpxM type (module M00060, partly present)
1) UDP-N-acetyl-alpha-D-glucosamine => UDP-3-O-(3-hydroxytetradecanoyl)-N-acetylglucosamine. (3R)-3-Hydroxytetradecanoyl-[acyl-carrier protein] + UDP-N-acetyl-alpha-D-glucosamine <=> Acyl-carrier protein + UDP-3-O-(3-hydroxytetradecanoyl)-N-acetylglucosamine (R04567, EC 2.3.1.129). Catalysed by UDP-N-acetylglucosamine acyltransferase: DPH57_04440.
2) UDP-3-O-(3-hydroxytetradecanoyl)-N-acetylglucosamine => UDP-3-O-(3-hydroxytetradecanoyl)-D-glucosamine. UDP-3-O-(3-hydroxytetradecanoyl)-N-acetylglucosamine + H2O <=> UDP-3-O-(3-hydroxytetradecanoyl)-D-glucosamine + Acetate (R04587, EC 3.5.1.108). Catalysed by UDP-3-O-[3-hydroxymyristoyl] N-acetylglucosamine deacetylase: DPH57_14835.
3) UDP-3-O-(3-hydroxytetradecanoyl)-D-glucosamine => UDP-2,3-bis(3-hydroxytetradecanoyl)glucosamine. UDP-3-O-(3-hydroxytetradecanoyl)-D-glucosamine + (3R)-3-Hydroxytetradecanoyl-[acyl-carrier protein] <=> UDP-2,3-bis(3-hydroxytetradecanoyl)glucosamine + Acyl-carrier protein (R04550, EC 2.3.1.191). Catalysed by UDP-3-O-[3-hydroxymyristoyl] glucosamine N-acyltransferase: lpxD (DPH57_04430).
4) UDP-2,3-bis(3-hydroxytetradecanoyl)glucosamine => Lipid X. UDP-2,3-bis(3-hydroxytetradecanoyl)glucosamine + H2O <=> UMP + Lipid X (R04549, EC 3.6.1.54). Catalysed by UDP-2,3-diacylglucosamine hydrolase: DPH57_09685.
5) UDP-2,3-bis(3-hydroxytetradecanoyl)glucosamine + Lipid X => Lipid A disaccharide. UDP-2,3-bis(3-hydroxytetradecanoyl)glucosamine + Lipid X <=> UDP + Lipid A disaccharide (R04606, EC 2.4.1.182). Catalysed by lipid-A-disaccharide synthase: lpxB (DPH57_04445).
6) Lipid A disaccharide => 2,3,2'3'-Tetrakis(3-hydroxytetradecanoyl)-D-glucosaminyl-1,6-beta-D-glucosamine 1,4'-bisphosphate. ATP + Lipid A disaccharide <=> ADP + 2,3,2'3'-Tetrakis(3-hydroxytetradecanoyl)-D-glucosaminyl-1,6-beta-D-glucosamine 1,4'-bisphosphate (R04657, EC 2.7.1.130). Catalysed by tetraacyldisaccharide 4'-kinase: DPH57_12435.
7) 2,3,2'3'-Tetrakis(3-hydroxytetradecanoyl)-D-glucosaminyl-1,6-beta-D-glucosamine 1,4'-bisphosphate => 3-Deoxy-D-manno-octulosonyl-lipid IV(A). 2,3,2'3'-Tetrakis(3-hydroxytetradecanoyl)-D-glucosaminyl-1,6-beta-D-glucosamine 1,4'-bisphosphate + CMP-3-deoxy-D-manno-octulosonate <=> 3-Deoxy-D-manno-octulosonyl-lipid IV(A) + CMP (R04658, EC 2.4.99.12). Catalysed by 3-deoxy-D-manno-octulosonic-acid transferase: DPH57_16165.
8) 3-Deoxy-D-manno-octulosonyl-lipid IV(A) => KDO2-lipid IVA. 3-Deoxy-D-manno-octulosonyl-lipid IV(A) + CMP-3-deoxy-D-manno-octulosonate <=> KDO2-lipid IVA + CMP (R05074, EC 2.4.99.13). Catalysed by 3-deoxy-D-manno-octulosonic-acid transferase: DPH57_16165.
9) KDO2-lipid IVA => Lauroyl-KDO2-lipid IV(A). Dodecanoyl-[acyl-carrier protein] + KDO2-lipid IVA <=> Lauroyl-KDO2-lipid IV(A) + Acyl-carrier protein (R05146, EC 2.3.1.241). Catalysed by Kdo2-lipid IVA lauroyltransferase/acyltransferase: DPH57_22240.
10) Lauroyl-KDO2-lipid IV(A) => KDO2-lipid A. Reaction R05075. No gene is listed for this step.

## Further reactions
  1-Dephospho-KDO2-lipid A => 1-PEtN-KDO2-lipid A. Phosphatidylethanolamine + 1-Dephospho-KDO2-lipid A <=> Diacylglycerol + 1-PEtN-KDO2-lipid A (R12202, EC 2.7.8.43). Catalysed by lipid A ethanolaminephosphotransferase: DPH57_24220, DPH57_25255.
  Lipid IVB => Deacyl-lipid IVB. Lipid IVB + H2O <=> Deacyl-lipid IVB + (R)-3-Hydroxymyristic acid (R12198, EC 3.1.1.-). Catalysed by lipid A 3-O-deacylase: DPH57_18875.
  2,3,2'3'-Tetrakis(3-hydroxytetradecanoyl)-D-glucosaminyl-1,6-beta-D-glucosamine 1,4'-bisphosphate => Deacyl-lipid IVA. 2,3,2'3'-Tetrakis(3-hydroxytetradecanoyl)-D-glucosaminyl-1,6-beta-D-glucosamine 1,4'-bisphosphate + H2O <=> Deacyl-lipid IVA + (R)-3-Hydroxymyristic acid (R12199, EC 3.1.1.-). Catalysed by lipid A 3-O-deacylase: DPH57_18875.
  KDO2-lipid A => KDO2-lipid A 1-(2-aminoethyl diphosphate). Phosphatidylethanolamine + KDO2-lipid A <=> Diacylglycerol + KDO2-lipid A 1-(2-aminoethyl diphosphate) (R11555, EC 2.7.8.43). Catalysed by lipid A ethanolaminephosphotransferase: DPH57_24220, DPH57_25255.
  KDO2-lipid A 1-(2-aminoethyl diphosphate) => KDO2-lipid A 1,4'-bis(2-aminoethyl diphosphate). Phosphatidylethanolamine + KDO2-lipid A 1-(2-aminoethyl diphosphate) <=> Diacylglycerol + KDO2-lipid A 1,4'-bis(2-aminoethyl diphosphate) (R11557, EC 2.7.8.43). Catalysed by lipid A ethanolaminephosphotransferase: DPH57_24220, DPH57_25255.
  KDO2-lipid A => (S)-2-Hydroxymyristate-modified lipid A. KDO2-lipid A + 2-Oxoglutarate + Oxygen <=> (S)-2-Hydroxymyristate-modified lipid A + Succinate + CO2 (R12210, EC 1.14.11.-). Catalysed by beta-hydroxylase: lpxO (DPH57_24800).
  Octadecanoyl-[acyl-carrier protein] + H. pylori KDO2-lipid IVA <=> Stearoyl-KDO2-lipid IVA + Acyl-carrier protein (R12193, EC 2.3.1.-). Catalysed by Kdo2-lipid IVA lauroyltransferase/acyltransferase: DPH57_22240.
  3-Deoxy-D-manno-octulosonyl-lipid IV(A) + CMP-3-deoxy-D-manno-octulosonate <=> Di[3-deoxy-D-manno-octulosonyl]-lipid IV(A) + CMP (R06285, EC 2.4.99.13). Catalysed by 3-deoxy-D-manno-octulosonic-acid transferase: DPH57_16165.

## Other genes on the map
  DPH57_22235: lipid
  waaC (DPH57_16170): lipopolysaccharide heptosyltransferase I [K02841; EC 2.4.99.23]
